Pathway: Galactose metabolism - Bradyrhizobium sp. BWC-3-1
KEGG pathway brah00052
Organism: Bradyrhizobium sp. BWC-3-1
Derived from the reference map by orthology, which does not show that the pathway is active here.
Only part of this genome's gene assignments is listed here.
Class: Metabolism > Carbohydrate metabolism

Reactions:
  D-Glucose 1-phosphate <=> alpha-D-Glucose 6-phosphate (R00959, EC 5.4.2.2). Catalysed by phosphoglucomutase: pgm (RX329_34335).
